NP_bin_48_pep (JianfengLiu1/Biohydrogen_GEMs_iMeta): NAD Metabolism
Organism: an organism or community that the file does not name
4 reactions and 4 genes.
The model file names no subsystems; reactions are grouped by the subsystem or pathway that their identifiers have in BiGG, VMH, KEGG or MetaCyc, so a group may be only a fragment of its pathway.

1. Nicotinate-mononucleotide adenylyltransferase, EC 6.3.5.1
   ATP + Deamino-NAD+ + L-Glutamine + H2O → AMP + L-Glutamate + H+ + NAD+ + Diphosphate  (cytosol)
   Genes: NP_bin_48_GM000245
   Rhea 24384, 24385; KEGG R00257; MetaNetX MNXR97678

2. Nicotinamide ribonucleotide phosphohydrolase, EC 3.1.3.-, 3.1.3.5
   H2O + NMN → Phosphate + N Ribosylnicotinamide  (cytosol)
   Genes: NP_bin_48_GM000310
   Rhea 30815, 30816; KEGG R02323; MetaNetX MNXR101970

3. Purine nucleoside phosphorylase, EC 2.4.2.1
   Phosphate + N Ribosylnicotinamide ⇌ H+ + Nicotinamide + Alpha-D-Ribose 1-phosphate  (cytosol)
   Genes: NP_bin_48_GM001003 or NP_bin_48_GM001270
   KEGG R02294; MetaNetX MNXR103048

4. 5'-nucleotidase, EC 3.1.3.-, 3.1.3.5
   H2O + Nicotinate D-ribonucleotide → Nicotinate D-ribonucleoside + Phosphate  (cytosol)
   Genes: NP_bin_48_GM000310
   Rhea 30935, 30936; KEGG R03346; MetaNetX MNXR102027